Citrate cycle (TCA cycle) in Eggerthella sp. (strain YY7918)
Subsystem of Path2Models BMID000000141352, a genome-scale metabolic model of Eggerthella sp. (strain YY7918). It holds 22 reactions and 27 genes.
The model assigns no subsystems; reactions are grouped by the KEGG pathway of their KEGG reaction, so a group may be only a fragment of its pathway. Arrows are two-way because the pipeline did not curate directions.

reaction | equation | compartment | EC | gene rule | PMID
MNXR5404_i: oxalosuccinate carboxy-lyase (2-oxoglutarate-forming) | H(+) + oxalatosuccinate(3-) <=> CO(2) + 2-oxoglutarate | intracellular | 1.1.1.41, 1.1.1.42, 4.1.1.- | EGYY_16370 | -
MNXR3972_i: 2-oxoglutarate:ferredoxin oxidoreductase (decarboxylating) | 2 H(+) + CO(2) + 2 reduced ferredoxin + succinyl-CoA(5-) <=> CoA + 2 oxidized ferredoxin + 2-oxoglutarate | intracellular | 1.2.7.3 | EGYY_13470 or EGYY_13480 or EGYY_13490 or EGYY_13500 | -
MNXR31728_i: Isocitrate:NAD+ oxidoreductase (decarboxylating) | NAD(+) + isocitrate(3-) <=> NADH(2-) + CO(2) + 2-oxoglutarate | intracellular | 1.1.1.286, 1.1.1.41 | EGYY_16370 | -
MNXR59171_i: R00621 | 2 H(+) + 2-oxoglutarate + Thiamine diphosphate <=> CO(2) + 3-Carboxy-1-hydroxypropyl-ThPP | intracellular | 1.2.4.2 | EGYY_13470 or EGYY_13480 or EGYY_13490 or EGYY_13500 | -
MNXR59473_i: R03316 | [Dihydrolipoyllysine-residue succinyltransferase] S-succinyldihydrolipoyllysine + Thiamine diphosphate <=> 3-Carboxy-1-hydroxypropyl-ThPP + Enzyme N6-(lipoyl)lysine | intracellular | 1.2.4.2 | EGYY_13470 or EGYY_13480 or EGYY_13490 or EGYY_13500 | -
MNXR60456_i: enzyme N6-(dihydrolipoyl)lysine:NAD+ oxidoreductase | H(+) + NADH(2-) + Enzyme N6-(lipoyl)lysine <=> dihydrolipoylprotein + NAD(+) | intracellular | 1.8.1.4 | EGYY_13470 or EGYY_13480 or EGYY_13490 or EGYY_13500 or EGYY_23120 or EGYY_23130 or EGYY_23140 | -
MNXR15076_i: succinyl-CoA:enzyme N6-(dihydrolipoyl)lysine S-succinyltransferase | dihydrolipoylprotein + succinyl-CoA(5-) <=> CoA + [Dihydrolipoyllysine-residue succinyltransferase] S-succinyldihydrolipoyllysine | intracellular | 2.3.1.61 | EGYY_13470 or EGYY_13480 or EGYY_13490 or EGYY_13500 | -
MNXR15075_i: acetyl-CoA:enzyme N6-(dihydrolipoyl)lysine S-acetyltransferase | dihydrolipoylprotein + acetyl-CoA(4-) <=> CoA + [Dihydrolipoyllysine-residue acetyltransferase] S-acetyldihydrolipoyllysine | intracellular | 2.3.1.12 | EGYY_23120 or EGYY_23130 or EGYY_23140 | -
MNXR59470_i: R03270 | H(+) + [Dihydrolipoyllysine-residue acetyltransferase] S-acetyldihydrolipoyllysine + Thiamine diphosphate <=> 2-Hydroxyethyl-ThPP + Enzyme N6-(lipoyl)lysine | intracellular | 1.2.4.1 | EGYY_23120 or EGYY_23130 or EGYY_23140 | -
MNXR59103_i: pyruvate:thiamin diphosphate acetaldehydetransferase (decarboxylating) | H(+) + H(+) + pyruvate + Thiamine diphosphate <=> CO(2) + 2-Hydroxyethyl-ThPP | intracellular | 1.2.4.1, 2.2.1.6, 4.1.1.1 | EGYY_16550 or EGYY_18320 or EGYY_18330 or EGYY_23120 or EGYY_23130 or EGYY_23140 | -
MNXR56605_i: pyruvate:ferredoxin 2-oxidoreductase (CoA-acetylating) | H(+) + CO(2) + reduced ferredoxin + acetyl-CoA(4-) <=> CoA + oxidized ferredoxin + pyruvate | intracellular | 1.2.7.-, 1.2.7.1 | EGYY_23120 or EGYY_23130 or EGYY_23140 or EGYY_10020 | -
MNXR4112_i: Pyruvate:carbon-dioxide ligase (ADP-forming) | pyruvate + ATP + bicarbonate <=> H(+) + oxaloacetate + ADP + phosphate | intracellular | 6.4.1.1 | EGYY_05870 | -
MNXR1298_i: acetyl-CoA:oxaloacetate C-acetyltransferase (thioester-hydrolysing) | H2O + acetyl-CoA(4-) + oxaloacetate <=> H(+) + CoA + citrate | intracellular | 2.3.3.1, 2.3.3.3, 4.1.3.7 | EGYY_27620 | -
MNXR443_i: citrate hydro-lyase (cis-aconitate-forming) | H2O + cis-aconitate(3-) <=> citrate | intracellular | 4.2.1.3, 4.2.1.4 | EGYY_04130 | -
MNXR389_i: acetyl-CoA:oxaloacetate C-acetyltransferase [(pro-S)-carboxymethyl-forming, ADP-phosphorylating] | CoA + citrate + ATP <=> acetyl-CoA(4-) + oxaloacetate + ADP + phosphate | intracellular | 2.3.3.8, 4.1.3.6 | EGYY_27620 | -
MNXR4383_i: ATP:oxaloacetate carboxy-lyase (transphosphorylating;phosphoenolpyruvate-forming) | CO(2) + ADP + phosphoenolpyruvate <=> ATP + oxaloacetate | intracellular | 4.1.1.49 | EGYY_26900 | -
MNXR55831_i: GTP:oxaloacetate carboxy-lyase (adding GTP;phosphoenolpyruvate-forming) | H(+) + oxaloacetate + GTP <=> CO(2) + GDP(2-) + phosphoenolpyruvate | intracellular | 4.1.1.32 | EGYY_26900 | -
MNXR57656_i: ITP:oxaloacetate carboxy-lyase (adding ITP; phosphoenolpyruvate-forming) | H(+) + CO(2) + phosphoenolpyruvate + IDP <=> ITP(3-) + oxaloacetate | intracellular | 4.1.1.32, 4.1.1.49 | EGYY_26900 | -
MNXR35657_i: Isocitrate:NADP+ oxidoreductase | H(+) + oxalatosuccinate(3-) + NADPH <=> NADP(+) + isocitrate(3-) | intracellular | 1.1.1.42 | EGYY_16370 | -
MNXR30609_i: isocitrate hydro-lyase (cis-aconitate-forming) | H2O + cis-aconitate(3-) <=> isocitrate(3-) | intracellular | 4.2.1.3 | EGYY_04130 | -
MNXR35686_i: Succinate:ubiquinone oxidoreductase | succinate(2-) + Ubiquinone <=> Ubiquinol + fumarate(2-) | intracellular | 1.3.5.1 | EGYY_03360 or EGYY_08670 or EGYY_10780 or EGYY_10790 or EGYY_15760 or EGYY_20570 or EGYY_23260 or EGYY_26680 | -
MNXR2338_i: (S)-malate hydro-lyase (fumarate-forming) | H2O + fumarate(2-) <=> (S)-malate | intracellular | 4.2.1.2 | EGYY_10760 or EGYY_10770 or EGYY_10870 | -